One subsystem of ArabidopsisCoreModel (pwendering/ArabidopsisCoreModel), a genome-scale metabolic model of Arabidopsis thaliana: 3 reactions and 10 genes.

- H2O + UDP-Glucose → Uridine diphosphate + Cellulose, 1 repeat units in the cytosol. cellulose synthase (EC 2.4.1.12), encoded by CESA1 [AT4G32410] or CESA2 [AT4G39350] or CEV1 [AT5G05170] or CESA4 [AT5G44030] or CESA5 [AT5G09870] or CESA6 [AT5G64740] or IRX3 [AT5G17420] or IRX1 [AT4G18780] or CESA9 [AT2G21770] or CESA10 [AT2G25540].
- UDP-Glucose + Cellulose, 1 repeat units → Uridine diphosphate + Cellulose, 2 repeat units in the cytosol. cellulose synthase (EC 2.4.1.12), encoded by CESA1 [AT4G32410] or CESA2 [AT4G39350] or CEV1 [AT5G05170] or CESA4 [AT5G44030] or CESA5 [AT5G09870] or CESA6 [AT5G64740] or IRX3 [AT5G17420] or IRX1 [AT4G18780] or CESA9 [AT2G21770] or CESA10 [AT2G25540].
- UDP-Glucose + Cellulose, 2 repeat units → Uridine diphosphate + Cellulose, 3 repeat units in the cytosol. cellulose synthase (EC 2.4.1.12), encoded by CESA1 [AT4G32410] or CESA2 [AT4G39350] or CEV1 [AT5G05170] or CESA4 [AT5G44030] or CESA5 [AT5G09870] or CESA6 [AT5G64740] or IRX3 [AT5G17420] or IRX1 [AT4G18780] or CESA9 [AT2G21770] or CESA10 [AT2G25540].

Subsystem: cellulose synthesis